myb71 (jotech/gapseq): sedoheptulose bisphosphate bypass
Organism: an organism or community that the file does not name
5 reactions and 2 genes.

- D-fructose-1,6-bisphosphate ⇌ Glycerone-phosphate + Glyceraldehyde3-phosphate in the cytosol. D-fructose-1,6-bisphosphate D-glyceraldehyde-3-phosphate-lyase (glycerone-phosphate-forming) (EC 4.1.2.13), encoded by MYb71_1_2259 or MYb71_2_1830.
- Sedoheptulose 1,7-bisphosphate ⇌ Glycerone-phosphate + D-Erythrose4-phosphate in the cytosol. Sedoheptulose 1,7-bisphosphate D-glyceraldehyde-3-phosphate-lyase (EC 4.1.2.13), encoded by MYb71_1_2259 or MYb71_2_1830.
- D-fructose-1-phosphate ⇌ Glycerone-phosphate + D-Glyceraldehyde in the cytosol. D-Fructose 1-phosphate D-glyceraldehyde-3-phosphate-lyase (EC 4.1.2.13), encoded by MYb71_1_2259 or MYb71_2_1830.
- 1,6-di-O-phosphonato-beta-D-fructofuranose ⇌ Glycerone-phosphate + Glyceraldehyde3-phosphate in the cytosol. beta-D-fructose-1,6-bisphosphate D-glyceraldehyde-3-phosphate-lyase (glycerone-phosphate-forming) (EC 4.1.2.13), encoded by MYb71_1_2259 or MYb71_2_1830.
- ATP + Sedoheptulose7-phosphate → H+ + ADP + Sedoheptulose 1,7-bisphosphate in the cytosol. ATP:Sedoheptulose 7-phosphate 1-phosphotransferase (EC 2.7.1.11), no gene assigned.